Tryptophan metabolism in Clostridioides difficile QCD 97b34
Subsystem of AGORA2 Clostridioides difficile QCD 97b34, a genome-scale metabolic model of Clostridioides difficile QCD 97b34, version 2.01. It holds 13 reactions and 12 genes.

1. 3-Hydroxykynurenamine Decarboxy-Lyase, EC 1.1.1.59
   3-hydroxy-L-kynurenine + H+ -> 3-Hydroxykynurenamine + CO2  (cytosol)
   Genes: WP_009893631.1

2. 5-Hydroxyindoleacetaldehyde:Oxygen Oxidoreductase, EC 1.2.3.1
   (5-hydroxyindol-3-yl)acetaldehyde + H2O + O2 -> 5-Hydroxyindoleacetate + Hydrogen peroxide + H+  (cytosol)
   Genes: WP_009890206.1 or WP_009893443.1 or WP_009890192.1

3. Acetyl Coenzyme A C-Acetyltransferase, EC 2.3.1.9
   2 Acetyl-CoA <-> Acetoacetyl-CoA + CoA  (cytosol)
   Genes: QAD_RS0214880 or (QAD_RS0205335 or WP_009890902.1 or QAD_RS0214880 or QAD_RS0213655 or KNZ77_RS05260)

4. anthranilate synthase, EC 4.1.3.27
   chorismate + L-glutamine -> anthranilate + L-glutamate + H+ + Pyruvate  (cytosol)

5. anthranilate phosphoribosyltransferase, EC 2.4.2.18
   anthranilate + 5-Phospho-alpha-D-ribose 1-diphosphate -> Diphosphate + N-(5-Phospho-D-ribosyl)anthranilate  (cytosol)

6. phosphoribosylanthranilate isomerase, EC 5.3.1.24
   N-(5-Phospho-D-ribosyl)anthranilate <-> 1-(2-Carboxyphenylamino)-1-deoxy-D-ribulose 5-phosphate  (cytosol)

7. indole-3-glycerol-phosphate synthase, EC 4.1.1.48
   1-(2-Carboxyphenylamino)-1-deoxy-D-ribulose 5-phosphate + H+ -> C-(3-Indolyl)-glycerol 3-phosphate + CO2 + H2O  (cytosol)

8. (1S,2R)-1-C-(indol-3-yl)glycerol 3-phosphate, EC 4.2.1.20
   C-(3-Indolyl)-glycerol 3-phosphate <-> Glyceraldehyde 3-phosphate + Indole  (cytosol)
   Genes: QAD_RS0217215

9. tryptophan synthase (indole), EC 4.2.1.122, 4.2.1.20
   Indole + L-serine -> H2O + L-tryptophan  (cytosol)
   Genes: QAD_RS0217215

10. Tryptophan deamination, forming indole-3-propionate (hypothetical reaction)
   H+ + NADH + L-tryptophan -> Indole-3-propionate + NAD+ + Ammonium  (cytosol)

11. 5-(2-Formylethyl)-4,6-dihydroxypicolinate: NADP+ Oxidoreductase
   5-(beta-Formylethyl)-4,6-dihydroxypicolinate + H2O + NADP+ <-> 5-(beta-Carboxyethyl)-4,6-dihydroxypicolinate + 2 H+ + NADPH  (cytosol)
   Genes: QAD_RS0216395 or KNZ77_RS16025

12. 5-(2-Formylethyl)-4,6-dihydroxypicolinate: NAD+ Oxidoreductase
   5-(beta-Formylethyl)-4,6-dihydroxypicolinate + H2O + NAD+ <-> 5-(beta-Carboxyethyl)-4,6-dihydroxypicolinate + 2 H+ + NADH  (cytosol)
   Genes: QAD_RS0216395 or KNZ77_RS16025

13. 3-Hydroxyanthranilate carboxylyase
   3-hydroxyanthranilate <-> 2-Aminophenol + CO2  (cytosol)
   Genes: WP_009893631.1